Subdoligranulum_variabile (ChildrenGutMicrobialGEMs): Alanine, aspartate and glutamate metabolism
Organism: Subdoligranulum variabile
11 reactions.

reaction | equation | compartment | EC | gene rule | PMID
rxn01434: L-Citrulline:L-aspartate ligase (AMP-forming) | ATP + L-Aspartate + Citrulline ⇌ PPi + L-Argininosuccinate + AMP | cytosol | 6.3.4.5 | - | -
rxn00802: N-(L-Argininosuccinate) arginie-lyase | L-Argininosuccinate ⇌ Fumarate + L-Arginine | cytosol | 4.3.2.1 | - | -
rxn00340: L-Aspartate:ammonia ligase (AMP-forming) | ATP + L-Aspartate + NH3 → PPi + AMP + L-Asparagine | cytosol | 6.3.1.1 | - | -
rxn00347: L-Aspartate ammonia-lyase | L-Aspartate → Fumarate + NH3 | cytosol | 3.5.1.38 | unknown gene | -
rxn00503: L-1-Pyrroline-5-carboxylate:NAD+ oxidoreductase | 2 H2O + NAD + 1-Pyrroline-5-carboxylate → H+ + NADH + L-Glutamate | cytosol | 1.5.1.12 | unknown gene | -
rxn00187: L-Glutamate:ammonia ligase (ADP-forming) | ATP + NH3 + L-Glutamate → H+ + ADP + Phosphate + L-Glutamine | cytosol | 6.3.1.2 | - | -
rxn00555: L-Glutamine:D-fructose-6-phosphate aminotransferase (hexose | D-fructose-6-phosphate + L-Glutamine ⇌ L-Glutamate + D-Glucosamine phosphate | cytosol | 2.6.1.16 | - | -
rxn00260: L-Aspartate:2-oxoglutarate aminotransferase | L-Aspartate + 2-Oxoglutarate ⇌ L-Glutamate + Oxaloacetate | cytosol | 2.6.1.1 | - | -
rxn00085: L-Glutamate:NADP+ oxidoreductase (transaminating) | NADP + 2 L-Glutamate ⇌ H+ + NADPH + L-Glutamine + 2-Oxoglutarate | cytosol | 1.4.1.13 | - | -
rxn00184: L-Glutamate:NADP+ oxidoreductase (deaminating) | H2O + NADP + L-Glutamate ⇌ H+ + NADPH + NH3 + 2-Oxoglutarate | cytosol | 1.4.1.3 | - | -
rxn00416: L-aspartate:L-glutamine amido-ligase (AMP-forming) | ATP + H2O + L-Aspartate + L-Glutamine → PPi + L-Glutamate + AMP + L-Asparagine | cytosol | 6.3.5.4 | - | -